One subsystem of EMBL GEMs Ruminococcus flavefaciens FD 1, a genome-scale metabolic model of Ruminococcus flavefaciens FD 1: 14 reactions and 1 gene.
The model file names no subsystems; reactions are grouped by the subsystem or pathway that their identifiers have in BiGG, VMH, KEGG or MetaCyc, so a group may be only a fragment of its pathway.

- D-Arabinose 5-phosphate + H2O + Phosphoenolpyruvate -> 3-Deoxy-D-manno-octulosonate 8-phosphate + Phosphate in the cytosol. 3-deoxy -D-manno-octulosonic -acid 8-phosphate synthase (EC 2.5.1.55), no gene assigned.
- H2O + 3-Deoxy-D-manno-octulosonate 8-phosphate -> 3-Deoxy-D-manno-2-octulosonate + Phosphate in the cytosol. 3-deoxy-manno-octulosonate-8-phosphatase (EC 3.1.3.45), no gene assigned.
- (R)-3-Hydroxytetradecanoyl-[acyl-carrier protein] + UDP-N-acetyl-D-glucosamine <-> Acyl carrier protein + UDP-3-O-(3-hydroxytetradecanoyl)-N-acetylglucosamine in the cytosol. UDP-N-acetylglucosamine acyltransferase (EC 2.3.1.129), no gene assigned.
- H2O + UDP-3-O-(3-hydroxytetradecanoyl)-N-acetylglucosamine -> Acetate + UDP-3-O-(3-hydroxytetradecanoyl)-D-glucosamine in the cytosol. UDP-3-O-acetylglucosamine deacetylase (EC 3.5.1.108), no gene assigned.
- (R)-3-Hydroxytetradecanoyl-[acyl-carrier protein] + UDP-3-O-(3-hydroxytetradecanoyl)-D-glucosamine -> Acyl carrier protein + H+ + UDP-2,3-bis(3-hydroxytetradecanoyl)glucosamine in the cytosol. UDP-3-O-(3-hydroxymyristoyl)glucosamine acyltransferase (EC 2.3.1.191), no gene assigned.
- 2,3-Bis(3-hydroxytetradecanoyl)-beta-D-glucosaminyl 1-phosphate + UDP-2,3-bis(3-hydroxytetradecanoyl)glucosamine -> H+ + Lipid A Disaccharide + UDP in the cytosol. Lipid A disaccaride synthase (EC 2.4.1.182), no gene assigned.
- ATP + Lipid A Disaccharide -> ADP + H+ + 2,3,2'3'-Tetrakis(beta-hydroxymyristoyl)-D-glucosaminyl-1,6-beta-D-glucosamine 1,4'-bisphosphate in the cytosol. Tetraacyldisaccharide 4'kinase (EC 2.7.1.130), no gene assigned.
- CMP-3-deoxy-D-manno-octulosonate + 2,3,2'3'-Tetrakis(beta-hydroxymyristoyl)-D-glucosaminyl-1,6-beta-D-glucosamine 1,4'-bisphosphate -> CMP + H+ + KDO-lipid IV(A) in the cytosol. 3-deoxy-D-manno-octulosonic acid transferase (EC 2.4.99.12), no gene assigned.
- CMP-3-deoxy-D-manno-octulosonate + KDO-lipid IV(A) -> CMP + H+ + KDO(2)-lipid IV(A) in the cytosol. 3-deoxy-D-manno-octulosonic acid transferase (EC 2.4.99.13), no gene assigned.
- Cis-hexadec-9-enoyl-[acyl-carrier protein] (n-C16:1) + KDO(2)-lipid IV(A) -> Acyl carrier protein + KDO(2)-lipid IV(A) with palmitoleoyl in the cytosol. Endotoxin Synthesis (palmitoleoyl ACP), no gene assigned.
- KDO(2)-lipid IV(A) with palmitoleoyl + Myristoyl-ACP (n-C14:0ACP) -> Acyl carrier protein + Cold adapted KDO(2)-lipid (A) in the cytosol. Endotoxin Synthesis (myristoyl transferase), no gene assigned.
- ATP [cytosol] + H2O [cytosol] + Cold adapted KDO(2)-lipid (A) [cytosol] -> ADP [cytosol] + H+ [cytosol] + Phosphate [cytosol] + Cold adapted KDO(2)-lipid (A) [periplasm]. Lipid (cold) A transport via ABC system (periplasm), encoded by WP_009983738.1.
- Cold adapted KDO(2)-lipid (A) [periplasm] -> Cold adapted KDO(2)-lipid (A) [extracellular space]. Cold lipid A transport via vector (periplasm to extracellular), no gene assigned.
- H2O + UDP-2,3-bis(3-hydroxytetradecanoyl)glucosamine -> 2 H+ + 2,3-Bis(3-hydroxytetradecanoyl)-beta-D-glucosaminyl 1-phosphate + UMP in the cytosol. UDP-sugar hydrolase (EC 3.6.1.54), no gene assigned.

Subsystem: Lipopolysaccharide Biosynthesis / Recycling